SRR9219863.asm1 (Gibbons-Lab/2021_microbiome_course_data), a genome-scale metabolic model of an organism or community that the file does not name: subsystems with one or two reactions
The model file names no subsystems; reactions are grouped by the subsystem or pathway that their identifiers have in BiGG, VMH, KEGG or MetaCyc, so a group may be only a fragment of its pathway.

- (R)-Propane-1,2-diol → H2O + Propanal in the cytosol. R Propane 1 2 diol dehydratase, encoded by k141_127_15 and k141_127_16 and k141_127_17 and k141_127_18 and k141_127_19.
- CoA + NAD+ + Propanal → H+ + NADH + Propanoyl-CoA in the cytosol. Methylmalonate-semialdehyde dehydrogenase (propanol) (EC 1.2.1.87), encoded by k141_127_26 or k141_745_171 or k141_766_17.
Subsystem: 1 2 Propanediol Catabolism

- H+ + L-Lactaldehyde + NADPH ⇌ 1,3-Propanediol + NADP+ in the cytosol. 1,3-propanediol dehydrogenase, encoded by k141_1079_43.
- D-Mannose ⇌ D-Glucose in the cytosol. Manose epimerase, encoded by k141_908_27.
Subsystem: Alternate Carbon

- 2-Dehydropantoate ⇌ 3-Methyl-2-oxobutanoate + Formaldehyde in the cytosol. 2-dehydropantoate formaldehyde-lyase (3-methyl-2-oxobutanoate-forming) (EC 2.1.2.11, 4.1.2.12), encoded by k141_204_6.
- Beta-Alanine + ATP + (R)-Pantoate → AMP + H+ + (R)-Pantothenate + Diphosphate in the cytosol. Pantoate---beta-alanine ligase (EC 6.3.2.1), encoded by k141_204_7.
Subsystem: Pantothenate and CoA biosynthesis

- 2-Oxoglutarate + H+ + Isochorismate ⇌ 2-Succinyl-6-hydroxy-2,4-cyclohexadiene-1-carboxylate + CO2 + Pyruvate in the cytosol. 2 succinyl 6 hydroxy 2 4 cyclohexadiene 1 carboxylate synthase (EC 2.2.1.9, 2.5.1.64, 4.1.1.71, 4.1.3.-, 4.2.99.20), encoded by k141_745_15.
- All-trans-Heptaprenyl diphosphate + Isopentenyl diphosphate → All-trans-Octaprenyl diphosphate + Diphosphate in the cytosol. R05611, encoded by k141_1079_214.
Subsystem: Ubiquinone and other terpenoid-quinone biosynthesis

- 2-Oxoglutarate + Beta-Alanine ⇌ L-Glutamate + Malonate semialdehyde in the cytosol. 3-Aminopropanoate 2-oxoglutarate aminotransferase, encoded by k141_212_9 or k141_789_62.
Subsystem: Alanine, aspartate and glutamate metabolism

- 3-Oxoadipate + Succinyl-CoA → 3-Oxoadipyl-CoA + Succinate in the cytosol. 3-oxoadipate CoA-transferase (EC 2.8.3.6), encoded by k141_1164_171 and k141_1164_172.
Subsystem: Aromatic Compounds Degradation, B Ketoadipate pathway

- CoA + 3-Oxoadipyl-CoA → Acetyl-CoA + Succinyl-CoA in the cytosol. 3-oxoadipyl-CoA thiolase (EC 2.3.1.16, 2.3.1.174), encoded by k141_212_186 or k141_37_11.
Subsystem: Benzoate degradation

- 4-Aminobutanal + H2O + NADP+ ⇌ 4-Aminobutanoate + 2 H+ + NADPH in the cytosol. 4-Aminobutyraldehyde:NAD+ oxidoreductase (EC 1.2.1.3), encoded by k141_1182_5 or k141_1313_1.
Subsystem: Urea cycle and metabolism of amino groups

- 4-Hydroxy-benzyl alcohol + NAD+ ⇌ 4-Hydroxybenzaldehyde + H+ + NADH in the cytosol. 4 hydroxy benzyl alcohol dehydrogenase, no gene assigned.
Subsystem: Cofactor and Prosthetic Group Biosynthesis, Thiamine Metabolism

- Acetoacetyl-CoA + H+ + NADPH ⇌ (R)-3-Hydroxybutyryl-CoA + NADP+ in the cytosol. Acetoacetyl CoA reductase (EC 1.1.1.36), encoded by k141_608_111.
Subsystem: PHB byosynthesis

- N-Acetyl-D-glucosamine 6-phosphate ⇌ N-Acetyl-D-glucosamine 1-phosphate in the cytosol. Phosphoacetylglucosamine mutase (EC 5.4.2.3), encoded by k141_1079_203.
Subsystem: Aminosugars metabolism

- R Acetoin + CoA + NAD+ → Acetaldehyde + Acetyl-CoA + H+ + NADH in the cytosol. Acetoin dehydrogenase, encoded by k141_1155_111 or k141_165_4 or k141_204_25.
Subsystem: Alternate Carbon, Butanediol Metabolism

- Adenosyl cobinamide + H2O ⇌ Adenosyl-cobyric acid + 1-Aminopropan-2-ol in the cytosol. MNXR85327 (EC 3.5.1.90), encoded by k141_1185_2.
Subsystem: Vitamins & Cofactor Biosynthesis

- 5-amino-1-(5-phospho-D-ribosyl)imidazole + H2O → 4-Amino-5-hydroxymethyl-2-methylpyrimidine + Glycolaldehyde + 0.5 O2 + Phosphate in the cytosol. 4 amino 5 hydroxymethyl 2 methylpyrimidine synthetase, encoded by k141_1072_1 or k141_481_13.
- Dethiobiotin + 2 Sulfur → Biotin + Hydrogen sulfide in the cytosol. Biotin synthase (EC 2.8.1.6), encoded by k141_983_2.
Subsystem: Coenzymes and prosthetic groups

- 5-amino-1-(5-phospho-D-ribosyl)imidazole + CO2 ⇌ 5-amino-1-(5-phospho-D-ribosyl)imidazole-4-carboxylate + H+ in the cytosol. Phosphoribosylaminoimidazole carboxylase (EC 4.1.1.21), encoded by k141_1188_2 or k141_896_47 or (k141_1188_2 and k141_896_48) or (k141_896_47 and k141_896_48).
Subsystem: IMP Biosynthesis

- 2-Demethylmenaquinone 8 + S-Adenosyl-L-methionine + H+ → S-Adenosyl-L-homocysteine + Menaquinol 8 in the cytosol. S-adenosylmethione:2-demthylmenaquinone methyltransferase (menaquinone 8), encoded by k141_716_69.
Subsystem: Ubiquinone Biosynthesis

- L-Carnosine + H2O → Beta-Alanine + L-Histidine in the cytosol. Nalpha-(beta-alanyl)-L-histidine hydrolase IR, encoded by k141_766_101.
- Beta-Alanine + Pyruvate ⇌ L-Alanine + Malonate semialdehyde in the cytosol. B alanine pyruvate aminotransferase (EC 2.6.1.18), encoded by k141_1402_3.
Subsystem: beta-Alanine metabolism

- ATP + H+ + Pantetheine 4'-phosphate → Dephospho-CoA + Diphosphate in the cytosol. ATP:pantetheine-4'-phosphate adenylyltransferase (EC 2.7.7.3), encoded by k141_956_39.
Subsystem: Cofactor and Prosthetic Group Biosynthesis, Pantothenate and CoA Biosynthesis

- L-Arginine + H2O → Ornithine + Urea in the cytosol. Arginase (EC 3.5.3.1), encoded by k141_1200_33.
Subsystem: Urea cycle/amino group metabolism

- L-Arginine [extracellular space] + Ornithine [cytosol] ⇌ L-Arginine [cytosol] + Ornithine [extracellular space]. Arginine/ornithine antiporter, encoded by k141_677_111.
Subsystem: ARG transport

- L-2,4-Diaminobutanoate + 2-Oxoglutarate + H+ ⇌ L-Aspartate 4-semialdehyde + L-Glutamate in the cytosol. DABA aminotransferase, encoded by k141_1402_3 or k141_789_62.
- L-Aspartate 4-semialdehyde + H2O + NADP+ → L-Aspartate + 2 H+ + NADPH in the cytosol. L aspartate semialdehyde dehydrogenase  NADP, encoded by k141_212_8.
Subsystem: Alternate Carbon and Nitrogen source, Ectoine Metabolism

- 2 Hydrogen peroxide → 2 H2O + O2 in the cytosol. Catalase (EC 1.11.1.21, 1.11.1.6), encoded by k141_103_12 or k141_1227_166.
- 2 H+ + 2 Superoxide anion → Hydrogen peroxide + O2 in the cytosol. Superoxide dismutase (EC 1.15.1.1), encoded by k141_677_59 or k141_908_60.
Subsystem: ROS Detoxification

- CDP-Diacylglycerol Hp specific + H2O → CMP + 2 H+ + Phosphatidic acid Hp specific in the cytosol. CDAPPA HP (EC 3.6.1.26), encoded by k141_908_70.
- CTP + H+ + Phosphatidic acid Hp specific ⇌ CDP-Diacylglycerol Hp specific + Diphosphate in the cytosol. DASYN HP (EC 2.7.7.41), encoded by k141_1095_2.
Subsystem: Glycerolipid Synthesis

- Carbon monoxide + 2 Oxidized ferredoxin + H2O ⇌ CO2 + 2 Reduced ferredoxin + 2 H+ in the cytosol. MNXR26399, encoded by k141_949_30 and k141_949_32.
Subsystem: Carbon metabolism

- Hydrogen cyanide + Thiosulfate → H+ + Sulfite + Thiocyanate in the cytosol. Cyanide sulfurtransferase (EC 2.8.1.1), encoded by k141_1227_141 or k141_212_15 or k141_434_82 or k141_745_242.
- Mercaptopyruvate + Sulfite → Pyruvate + Thiosulfate in the cytosol. 3-Mercaptopyruvate:Cyanide Sulfurtransferase, encoded by k141_1227_141.
Subsystem: Sulfite metabolism

- 2 Ferricytochrome c C42H52FeN8O6S2 [cytosol] + Reduced pyrroloquinoline-quinone [periplasm] → 2 Ferrocytochrome c C42H53FeN8O6S2 [cytosol] + Pyrroloquinoline-quinone [periplasm]. Cytochrome c reductase  pqq dependent, no gene assigned.
- H2O + Phenethylamine + Pyrroloquinoline-quinone → Ammonium + Phenylacetaldehyde + Reduced pyrroloquinoline-quinone in the periplasm. Phenethylamine pqq  oxidoreductase  deaminating, encoded by k141_49_1.
Subsystem: Aromatic Compounds Degradation, Phenylacetyl CoA Catabolom

- (S)-Dihydroorotate + Menaquinone 6 → Menaquinol 6 + Orotate in the cytosol. DHORD3 (EC 1.3.3.1), encoded by k141_198_7.
Subsystem: UTP/CTP de novo Synthesis

- NADH + Orotate + H+ → (S)-Dihydroorotate + NAD+ in the cytosol. Dihydoorotic acid dehydrogenase (EC 1.3.1.14), encoded by k141_715_7.
Subsystem: Pyrimidine Biosynthesis

- 1,2-Dihydroxy-1,2-dihydrophenylacetyl-CoA + CoA + 2 H2O → (3S)-3-Hydroxyadipyl-CoA + Acetyl-CoA + Hydrogen + H+ in the cytosol. 1,2-Dihydroxy-1,2-dihydrophenylacetyl-CoA Hydratase/Isomerase/Ketothiolase complex, encoded by k141_37_1 and k141_37_11 and k141_37_8.
- (3S)-3-Hydroxyadipyl-CoA → Hydrogen + 3-Oxoadipyl-CoA in the cytosol. 3-hydroxyadipyl-CoA dehydrogenase, encoded by k141_37_7 and k141_37_9.
Subsystem: Phenylacetyl-CoA pathway

- 2,5-diketo-D-gluconate + H+ + NADPH → 2-Dehydro-D-gluconate + NADP+ in the cytosol. 2 5 diketo D gluconate reductase, encoded by k141_411_2.
Subsystem: Alternate Carbon, Ascorbate and Aldarate Metabolism

- 2,3-diketo-5-methylthio-1-phosphopentane + H2O → 1,2-Dihydroxy-5-(methylthio)pent-1-en-3-one + Phosphate in the cytosol. Enolase-phosphatase E1 (EC 3.1.3.77), no gene assigned.
Subsystem: Methionine Salvage

- Formate + NAD+ → CO2 + NADH in the cytosol. Formate dehydrogenase (EC 1.2.1.2), encoded by k141_1385_1 or k141_608_182 or k141_674_2 or k141_677_128 or k141_677_194 or k141_766_59 or k141_887_58 or (k141_1025_3 and k141_887_58) or (k141_677_194 and k141_908_50) or (k141_908_45 and k141_908_46 and k141_908_47 and k141_908_48).
Subsystem: Methane metabolism

- 2 Reduced ferredoxin + H+ + NADP+ ⇌ 2 Oxidized ferredoxin + NADPH in the cytosol. Ferredoxin---NADP+ reductase (EC 1.18.1.2), encoded by k141_1155_109 or (k141_1155_109 and k141_198_9).
- H+ + NADPH + 0.5 O2 → H2O + NADP+ in the cytosol. Mehler reaction (EC 1.6.3.2), encoded by k141_1297_2.
Subsystem: Photosynthesis

- Farnesyl diphosphate + Isopentenyl diphosphate → Geranylgeranyl diphosphate + Diphosphate in the cytosol. Farnesyltranstransferase (EC 2.5.1.29), encoded by k141_1079_214 or k141_1095_3 or k141_1122_33 or k141_730_33.
Subsystem: Cholesterol metabolism

- D-Glucarate [extracellular space] + H+ [extracellular space] → D-Glucarate [cytosol] + H+ [cytosol]. D-glucarate transport via proton symport, reversible, encoded by k141_212_132.
- 4-Aminobutanoate [cytosol] + L-Glutamate [extracellular space] ⇌ 4-Aminobutanoate [extracellular space] + L-Glutamate [cytosol]. 4-aminobutyrate/glutamate antiport, encoded by k141_189_17.
Subsystem: Putative Transporters

- Beta-1,3/1,4-glucan (Barley, n=4, Glc beta1->3,4 Glc) + 3 H2O → 4 D-Glucose in the cytosol. Glucan hydrolysis by beta-1,4- and beta-1,3 glucosidase, encoded by k141_1164_78.
- Beta-1,3/1,4-glucan (Barley, n=6, Glc beta1->3,4 Glc) + 5 H2O → 6 D-Glucose in the cytosol. Glucan hydrolysis by beta-1,4- and beta-1,3 glucosidase, encoded by k141_1164_78.
Subsystem: Glucan Metabolism

- (R)-S-Lactoylglutathione ⇌ Reduced glutathione + Methylglyoxal in the cytosol. Glyoxalase I; Ni-dependent (EC 4.4.1.5), encoded by k141_677_64.
Subsystem: Calvin cycle/Pentose phosphate pathway

- H+ + NADPH ⇌ Hydrogen + NADP+ in the cytosol. Bidirectional [NiFe] Hydrogenase (EC 1.12.1.3, 1.12.1.5), encoded by k141_1025_3 and k141_198_34 and k141_628_1.
Subsystem: Hydrogen production

- All trans Hexaprenyl diphosphate + Isopentenyl diphosphate → All-trans-Heptaprenyl diphosphate + Diphosphate in the cytosol. Trans-hexaprenyltranstransferase (EC 2.5.1.-), encoded by k141_1079_214.
Subsystem: Teichoic acid biosynthesis

- 2-Hydroxyhepta-2-4-dienedioate ⇌ 2-Oxohept-3-ene-1,7-dioate in the cytosol. 2-hydroxyhepta-2,4-diene-1,7-dioate isomerase, encoded by k141_608_183.
- 2-Oxohept-3-ene-1,7-dioate + H2O → 2,4-Dihydroxyhept-2-enedioate in the cytosol. 2-oxo-hept-3-ene-1,7-dioate hydratase (EC 4.2.1.-), encoded by k141_608_179.
Subsystem: Tyrosine metabolism

- Isocitrate + NAD+ ⇌ 2-Oxoglutarate + CO2 + NADH in the cytosol. Isocitrate dehydrogenase (NAD) (EC 1.1.1.286, 1.1.1.41), encoded by k141_499_13.
Subsystem: Citrate cycle (TCA cycle)

- Acetyl-CoA + 20 H+ + 7 Malonyl CoA + 14 NADPH → 7 CO2 + 8 CoA + 6 H2O + Hexadecanoate (n-C16:0) + 14 NADP+ in the cytosol. B-ketoacyl synthetase (palmitate, n-C16:0) (EC 2.3.1.41, 2.3.1.85), encoded by (k141_499_58 and k141_499_62) or (k141_262_1 and k141_499_58 and k141_499_60 and k141_789_80) or (k141_262_1 and k141_302_1 and k141_499_58 and k141_499_60 and k141_499_62 and k141_677_97).
Subsystem: Fatty acid elongation

- H2O + Laminaribiose → 2 D-Glucose in the cytosol. Laminaribiase, encoded by k141_1164_78.
Subsystem: Laminarine Metabolism

- 2-C-methyl-D-erythritol 4-phosphate + CTP + H+ → 4-(cytidine 5'-diphospho)-2-C-methyl-D-erythritol + Diphosphate in the cytosol. 2-C-methyl-D-erythritol 4-phosphate cytidylyltransferase, encoded by k141_212_91 or k141_229_6.
Subsystem: Cofactor and Prosthetic Group Biosynthesis, Terpenoid backbone biosynthesis

- D-Glucose 6-phosphate → 1D-myo-Inositol 1-phosphate in the cytosol. Myo Inositol 1 phosphate synthase (EC 5.5.1.4), encoded by k141_745_106.
Subsystem: Inositol phosphate metabolism

- CoA + Malonate semialdehyde + NAD+ → Acetyl-CoA + CO2 + NADH in the cytosol. Methylmalonate-semialdehyde dehydrogenase (malonic semialdehyde) (EC 1.2.1.18, 1.2.1.27), encoded by k141_745_171.
Subsystem: Inositol Metabolism

- D-Mannitol + NAD+ → D-Fructose + H+ + NADH in the cytosol. Mannitol dehydrogenase (fructose) (EC 1.1.1.11, 1.1.1.67), encoded by k141_608_188.
- D-Mannitol + NAD+ ⇌ H+ + D-Mannose + NADH in the cytosol. Mannitol dehydrogenase (EC 1.1.1.255), encoded by k141_608_188.
Subsystem: Mannitol Metabolism

- 2 H+ + 5,10-Methylenetetrahydrofolate + NADPH → 5-Methyltetrahydrofolate + NADP+ in the cytosol. 5, 10 methylenetetrahydrofolate reductase NADPH (EC 1.5.1.20), encoded by k141_887_125.
Subsystem: Cofactor biosynthesis: Folate biosynthesis

- Reduced ferredoxin + 2 H+ + Nitrate → Oxidized ferredoxin + H2O + Nitrite in the cytosol. NAR_syn_2, encoded by k141_677_128.
- Nitrate + Reduced thioredoxin → H2O + Nitrite + Oxidized thioredoxin in the cytosol. NTRARz, encoded by k141_486_1.
Subsystem: Nitrite metabolism

- H+ + Ammonia ⇌ Ammonium in the cytosol. Ammomnium proton dissociation, spontaneous (no gene).
Subsystem: Other

- Nitrate [extracellular space] ⇌ Nitrate [cytosol]. Nitrate transport, extracellular, encoded by k141_608_177 or k141_834_5.
Subsystem: NO3 transport

- ATP + H2O → ADP + H+ + Phosphate in the cytosol. Nucleoside-triphosphatase (ATP) (EC 3.6.1.15, 3.6.1.3, 3.6.1.5, 3.6.1.8, 3.6.3.1, 3.6.3.10, 3.6.3.11, 3.6.3.12, 3.6.3.14, 3.6.3.15, 3.6.3.16, 3.6.3.17, 3.6.3.18, 3.6.3.19, 3.6.3.2, 3.6.3.20, 3.6.3.21, 3.6.3.22, 3.6.3.23, 3.6.3.24, 3.6.3.25, 3.6.3.26, 3.6.3.27, 3.6.3.28, 3.6.3.29, 3.6.3.3, 3.6.3.30, 3.6.3.31, 3.6.3.32, 3.6.3.33, 3.6.3.34, 3.6.3.35, 3.6.3.36, 3.6.3.37, 3.6.3.38, 3.6.3.39, 3.6.3.4, 3.6.3.40, 3.6.3.41, 3.6.3.42, 3.6.3.43, 3.6.3.44, 3.6.3.46, 3.6.3.47, 3.6.3.48, 3.6.3.49, 3.6.3.5, 3.6.3.50, 3.6.3.51, 3.6.3.52, 3.6.3.53, 3.6.3.54, 3.6.3.6, 3.6.3.7, 3.6.3.8, 3.6.3.9, 3.6.4.1, 3.6.4.10, 3.6.4.11, 3.6.4.12, 3.6.4.13, 3.6.4.2, 3.6.4.3, 3.6.4.4, 3.6.4.5, 3.6.4.6, 3.6.4.7, 3.6.4.8, 3.6.4.9), encoded by k141_204_123 or k141_365_3 or k141_608_28.
- ATP + H2O → ADP + H+ + Phosphate in the cytosol. ATP maintenance requirement (EC 3.6.1.15, 3.6.1.3, 3.6.1.5), no gene assigned.
Subsystem: Biomass and maintenance functions

- Dihydrosirohydrochlorin + NADP+ → H+ + NADPH + Sirohydrochlorin in the cytosol. PC2DHG, encoded by k141_434_31.
Subsystem: Porphyrin and chlorophyll metabolism

- H+ + Lipoamide + Pyruvate → S-Acetyldihydrolipoamide + CO2 in the cytosol. Pyruvate dehydrogenase (lipoamide) (EC 1.2.4.1), encoded by k141_204_27 or (k141_1376_32 and k141_204_27) or (k141_1376_32 and k141_204_27 and k141_766_66).
- S-Acetyldihydrolipoamide + CoA ⇌ Acetyl-CoA + Dihydrolipoamide in the cytosol. Pyruvate dehydrogenase (dihydrolipoamide) reversible (EC 2.3.1.12, 2.3.1.168), encoded by k141_1376_32 or k141_204_26.
Subsystem: Gluconeogenesis

- Bicarbonate + Phosphoenolpyruvate → Oxaloacetate + Phosphate in the cytosol. Phosphoenolpyruvate carboxylase, encoded by k141_103_25.
Subsystem: Pyruvate metabolism/TCA Reactions

- L 1 Pyrroline 3 hydroxy 5 carboxylate + H2O + H+ ⇌ L 4 Hydroxyglutamate semialdehyde in the cytosol. PHCHGS, no gene assigned.
Subsystem: Glyoxylate Biosynthesis

- O2 + L-Phenylalanine + Tetrahydromonapterin → Dihydromonapterin + H2O + L-Tyrosine in the cytosol. L Phenylalanine tetrahydrobiopterinoxygen oxidoreductase  Tetrahydromonapterin, no gene assigned.
Subsystem: Aromatic Compounds Degradation, Homogentisate pathway

- H2O + NAD+ + Phosphonate ⇌ 3 H+ + NADH + Phosphate in the cytosol. PHNO, encoded by k141_443_3 or k141_887_42.
Subsystem: Phosphonate and phosphate metabolism

- D-4'-Phosphopantothenate + ATP + L-Cysteine → N-((R)-4-Phosphopantothenoyl)-L-cysteine + AMP + H+ + Diphosphate in the cytosol. 4'-Phosphopantothenate:L-cysteine ligase (EC 6.3.2.5), encoded by k141_956_34.
Subsystem: CoA Biosynthesis

- 2-Oxoglutarate + O2 + L-Proline → Trans 4 Hydroxy L proline + CO2 + Succinate in the cytosol. Prolyl 4-hydroxylase (EC 1.14.11.2), no gene assigned.
Subsystem: Amino acid metabolism: Proline and Arginine metabolism

- Alpha-D-Ribose 5-phosphate + Uracil → H2O + Pseudouridine 5 phosphate in the cytosol. Pseudouridylate synthase, encoded by k141_102_3 or k141_65_3.
Subsystem: Translation

- O2 + Pyridoxine → Hydrogen peroxide + Pyridoxal in the cytosol. Pyridoxine oxidase (EC 1.1.3.12, 1.4.3.5), encoded by k141_766_60.
- H+ + NADPH + Pyridoxal → NADP+ + Pyridoxine in the cytosol. Pyridoxine:NADP+ 4-oxidoreductase (EC 1.1.1.65), encoded by k141_1227_128 or k141_730_31.
Subsystem: Vitamin B6 metabolism

- H2O + Raffinose → D-Fructose + Melibiose in the cytosol. Raffinose hydrolyzing enzyme (EC 3.2.1.26), encoded by k141_745_96.
Subsystem: Raffinose Metabolism

- 2 H+ + 2 Superoxide anion → Hydrogen peroxide + O2 in the periplasm. Superoxide dismutase (EC 1.15.1.1), encoded by k141_677_69.
Subsystem: superoxide radicals degradation

- Fumarate [extracellular space] + Succinate [cytosol] ⇌ Fumarate [cytosol] + Succinate [extracellular space]. Succinate:fumarate antiporter, encoded by k141_608_5.
Subsystem: FUM transport

- 6 Reduced ferredoxin + 8 H+ + Sulfite → 6 Oxidized ferredoxin + 3 H2O + Hydrogen sulfide in the cytosol. Ferredoxin-sulfite reductase (EC 1.8.7.1), encoded by k141_212_108.
Subsystem: Sulfur Cysteine and methionine metabolism

- H2O + UDP-N-acetyl-D-glucosamine ⇌ N-Acetyl-D-mannosamine + H+ + UDP in the cytosol. UDP-N-acetyl-D-glucosamine 2-epimerase (Hydrolysis) (EC 3.2.1.183, 5.1.3.14, 5.1.3.7), encoded by k141_1280_25 or k141_716_21.
- UDP-N-acetyl-D-glucosamine ⇌ UDP-N-acetyl-D-galactosamine in the cytosol. UDP-N-acetylglucosamine 4-epimerase (EC 5.1.3.2, 5.1.3.7), encoded by k141_1280_25 or k141_545_223.
Subsystem: Aminosugar metabolism

- H+ + NADH + UDP-N-acetyl-3-O-(1-carboxyvinyl)-D-glucosamine → NAD+ + UDP-N-acetylmuramate in the cytosol. UAGHD, encoded by k141_332_4.
Subsystem: Amino sugar and nucleotide sugar metabolism

- H2O + 2 H+ + Urea → CO2 + 2 Ammonium in the cytosol. Urease (EC 3.5.1.5), encoded by k141_212_71.
Subsystem: UREA CYCLE